# Degradation of aromatic compounds - Amedibacterium intestinale JCM 30884
KEGG pathway aarg01220
Organism: Amedibacterium intestinale JCM 30884 (Prokaryotes > Bacteria > other Bacillota > Amedibacterium)
Genes are placed on KEGG's reference pathway by orthology. The organism may not use every step.
Class: Pathway map

Microorganisms are known to be capable of degrading diverse chemical substances including man-made chemicals in the environment that are mostly aromatic compounds. This diagram illustrates combination patterns of reaction modules for biodegradation of aromatic compounds, consisting of three main types of ring dihydroxylation modules, followed by meta- or ortho-cleavage modules, together with an optional preprocessing module for converting methyl group to carboxyl group on the aromatic ring.

## Reactions
2-Carboxy-2,5-dihydro-5-oxofuran-2-acetate => 2-Oxo-2,3-dihydrofuran-5-acetate. 2-Carboxy-2,5-dihydro-5-oxofuran-2-acetate <=> 2-Oxo-2,3-dihydrofuran-5-acetate + CO2 (R03470, EC 4.1.1.44). Catalysed by 4-carboxymuconolactone decarboxylase: Aargi30884_20510.
Phenol => 4-Hydroxybenzoate. 4-Hydroxybenzoate <=> Phenol + CO2 (R01238, EC 4.1.1.61). Catalysed by flavin prenyltransferase: Aargi30884_16910.
